Cardiolipin Biosynthesis CL(i-15:0/i-16:0/18:2(9Z,11Z)/i-20:0) (PW604204)

Organism: Bos taurus
Category: Metabolic
Propagated by homology from PW465409

Description
Cardiolipin (CL) is an important component of the inner mitochondrial membrane where it constitutes about 20% of the total lipid composition. It is essential for the optimal function of numerous enzymes that are involved in mitochondrial energy metabolism (Wikipedia). Cardiolipin biosynthesis occurs mainly in the mitochondria, but there also exists an alternative synthesis route for CDP-diacylglycerol that takes place in the endoplasmic reticulum. This second route may supplement this pathway. All membrane-localized enzymes are coloured dark green in the image. First, dihydroxyacetone phosphate (or glycerone phosphate) from glycolysis is used by the cytosolic enzyme glycerol-3-phosphate dehydrogenase [NAD(+)] to synthesize sn-glycerol 3-phosphate. Second, the mitochondrial outer membrane enzyme glycerol-3-phosphate acyltransferase esterifies an acyl-group to the sn-1 position of sn-glycerol 3-phosphate to form 1-acyl-sn-glycerol 3-phosphate (lysophosphatidic acid or LPA). Third, the enzyme 1-acyl-sn-glycerol-3-phosphate acyltransferase converts LPA into phosphatidic acid (PA or 1,2-diacyl-sn-glycerol 3-phosphate) by esterifying an acyl-group to the sn-2 position of the glycerol backbone. PA is then transferred to the inner mitochondrial membrane to continue cardiolipin synthesis. Fourth, magnesium-dependent phosphatidate cytidylyltransferase catalyzes the conversion of PA into CDP-diacylglycerol. Fifth, CDP-diacylglycerol--glycerol-3-phosphate 3-phosphatidyltransferase synthesizes phosphatidylglycerophosphate (PGP). Sixth, phosphatidylglycerophosphatase and protein-tyrosine phosphatase dephosphorylates PGP to form phosphatidylglycerol (PG). Last, cardiolipin synthase catalyzes the synthesis of cardiolipin by transferring a phosphatidyl group from a second CDP-diacylglycerol to PG. It requires a divalent metal cation cofactor.

Reactions among these elements
1. Dihydroxyacetone phosphate + NADH => Glycerol 3-phosphate + NAD; enzyme: Glycerol-3-phosphate dehydrogenase [NAD(+)], cytoplasmic (GPD1)
2. Isopentadecanoyl-CoA + Glycerol 3-phosphate => Coenzyme A + LysoPA(i-15:0/0:0); enzyme: Glycerol-3-phosphate acyltransferase

Proteins
Glycerol-3-phosphate dehydrogenase [NAD(+)], cytoplasmic (GPD1, Q5EA88); Glycerol-3-phosphate dehydrogenase [NAD(+)], cytoplasmic (GPD1, Q2HJE6); Phosphatidate cytidylyltransferase 2 (CDS2, A0JNC1); CDP-diacylglycerol--glycerol-3-phosphate 3-phosphatidyltransferase, mitochondrial (PGS1, Q2KJ28); Glycerol-3-phosphate acyltransferase; 1-Acyl-sn-glycerol-3-phosphate acyltransferase epsilon; Phosphatidylglycerophosphatase and protein-tyrosine phosphatase 1; Cardiolipin synthase

Genes in the diagram
GPAM, AGPAT4, PTPMT1, CRLS1

Metabolites
CDP-DG(18:2(9Z,11Z)/i-20:0); CDP-DG(i-15:0/i-16:0); Coenzyme A; Cytidine monophosphate; Cytidine triphosphate; Dihydroxyacetone phosphate; Glycerol 3-phosphate; Hydrogen Ion; Isohexadecanoyl-CoA; Isopentadecanoyl-CoA; LysoPA(i-15:0/0:0); NAD; NADH; PG(16:0/16:0); Phosphate; Pyrophosphate; Water